Pyrimidine metabolism - Rhodovulum sp. HP10
KEGG pathway rhov00240
Organism: Rhodovulum sp. HP10 (Prokaryotes > Bacteria > Alphaproteobacteria > Rhodovulum)
Genes are placed on KEGG's reference pathway by orthology. The organism may not use every step.
Class: Metabolism > Nucleotide metabolism

Pyrimidine degradation, uracil => beta-alanine, thymine => 3-aminoisobutanoate (module M00046, complete in this genome)
1) Uracil <=> 5,6-Dihydrouracil. 5,6-Dihydrouracil + NAD+ <=> Uracil + NADH + H+ (R00977, EC 1.3.1.1). Catalysed by dihydropyrimidine dehydrogenase (NAD+) subunit PreT: ACK8CO_04395; dihydropyrimidine dehydrogenase (NAD+) subunit PreA: preA (ACK8CO_04390).
2) 5,6-Dihydrouracil <=> 3-Ureidopropionate. 5,6-Dihydrouracil + H2O <=> 3-Ureidopropionate (R02269, EC 3.5.2.2). Catalysed by dihydropyrimidinase: hydA (ACK8CO_04360), hydA (ACK8CO_10495).
3) 3-Ureidopropionate => beta-Alanine. 3-Ureidopropionate + H2O <=> beta-Alanine + CO2 + Ammonia (R00905, EC 3.5.1.6). Catalysed by beta-ureidopropionase / N-carbamoyl-L-amino-acid hydrolase: ACK8CO_04370.
4) New starting compound: Thymine <=> (R)-5,6-Dihydrothymine. (R)-5,6-Dihydrothymine + NAD+ <=> Thymine + NADH + H+ (R11026, EC 1.3.1.1). Catalysed by dihydropyrimidine dehydrogenase (NAD+) subunit PreT: ACK8CO_04395; dihydropyrimidine dehydrogenase (NAD+) subunit PreA: preA.
5) (R)-5,6-Dihydrothymine <=> (R)-3-Ureidoisobutyrate. (R)-5,6-Dihydrothymine + H2O <=> (R)-3-Ureidoisobutyrate (R03055, EC 3.5.2.2). Catalysed by dihydropyrimidinase: hydA.
6) (R)-3-Ureidoisobutyrate => (R)-3-Amino-2-methylpropanoate. (R)-3-Ureidoisobutyrate + H2O <=> (R)-3-Amino-2-methylpropanoate + CO2 + Ammonia (R04666, EC 3.5.1.6). Catalysed by beta-ureidopropionase / N-carbamoyl-L-amino-acid hydrolase: ACK8CO_04370.

Pyrimidine ribonucleotide biosynthesis, UMP => UDP/UTP,CDP/CTP (module M00052, complete in this genome)
1) UMP <=> UDP. ATP + UMP <=> ADP + UDP (R00158, EC 2.7.4.22). Catalysed by uridylate kinase: pyrH (ACK8CO_19045).
2) UDP <=> UTP. ATP + UDP <=> ADP + UTP (R00156, EC 2.7.4.6). Catalysed by nucleoside-diphosphate kinase: ndk (ACK8CO_17270).
3) UTP => CTP. ATP + UTP + Ammonia <=> ADP + Orthophosphate + CTP (R00571, EC 6.3.4.2). Catalysed by CTP synthase: ACK8CO_12905. Alternatively: ATP + UTP + L-Glutamine + H2O <=> ADP + Orthophosphate + CTP + L-Glutamate (R00573, EC 6.3.4.2). Catalysed by CTP synthase: ACK8CO_12905.
4) CTP <=> CDP. ATP + CDP <=> ADP + CTP (R00570, EC 2.7.4.6). Catalysed by nucleoside-diphosphate kinase: ndk.

De novo pyrimidine biosynthesis, glutamine (+ PRPP) => UMP (module M00051, partly present)
1) L-Glutamine => Carbamoyl phosphate. 2 ATP + L-Glutamine + HCO3- + H2O <=> 2 ADP + Orthophosphate + L-Glutamate + Carbamoyl phosphate (R00575, EC 6.3.5.5). Catalysed by carbamoyl-phosphate synthase large subunit: carB (ACK8CO_04480); carbamoyl-phosphate synthase small subunit: carA (ACK8CO_17940).
2) Carbamoyl phosphate => N-Carbamoyl-L-aspartate. Carbamoyl phosphate + L-Aspartate <=> Orthophosphate + N-Carbamoyl-L-aspartate (R01397, EC 2.1.3.2). Catalysed by aspartate carbamoyltransferase catalytic subunit: ACK8CO_16530.
3) N-Carbamoyl-L-aspartate <=> (S)-Dihydroorotate. (S)-Dihydroorotate + H2O <=> N-Carbamoyl-L-aspartate (R01993, EC 3.5.2.3). Catalysed by dihydroorotase: pyrC (ACK8CO_16520), pyrC (ACK8CO_18715).
4) (S)-Dihydroorotate <=> Orotate. (S)-Dihydroorotate + Quinone <=> Orotate + Hydroquinone (R01868, EC 1.3.5.2). Catalysed by dihydroorotate dehydrogenase: ACK8CO_17930.
5) Orotate + 5-Phospho-alpha-D-ribose 1-diphosphate <=> Orotidine 5'-phosphate. Orotidine 5'-phosphate + Diphosphate <=> Orotate + 5-Phospho-alpha-D-ribose 1-diphosphate (R01870, EC 2.4.2.10). Catalysed by orotate phosphoribosyltransferase: ACK8CO_18710.
6) Orotidine 5'-phosphate => UMP. Orotidine 5'-phosphate <=> UMP + CO2 (R00965, EC 4.1.1.23). Catalysed by orotidine-5'-phosphate decarboxylase: pyrF (ACK8CO_10585).

Pyrimidine deoxyribonucleotide biosynthesis, UDP => dTTP (module M00938, partly present)
1) UDP => dUDP. dUDP + Thioredoxin disulfide + H2O <=> Thioredoxin + UDP (R02018, EC 1.17.4.1). Catalysed by ribonucleoside-diphosphate reductase alpha chain: ACK8CO_06310, ACK8CO_17365.
2) dUDP <=> dUTP. ATP + dUDP <=> ADP + dUTP (R02331, EC 2.7.4.6). Catalysed by nucleoside-diphosphate kinase: ndk.
3) dUTP => dUMP. dUTP + H2O <=> dUMP + Diphosphate (R02100, EC 3.6.1.23). Catalysed by dUTP diphosphatase: dut (ACK8CO_04895).
4) dUMP => dTMP. 5,10-Methylenetetrahydrofolate + dUMP + NADPH + H+ <=> Tetrahydrofolate + dTMP + NADP+ (R06613, EC 2.1.1.148). Catalysed by thymidylate synthase (FAD): thyX (ACK8CO_18370).
5) dTMP => dTDP. ATP + dTMP <=> ADP + dTDP (R02094, EC 2.7.4.9). Catalysed by dTMP kinase: tmk (ACK8CO_16370).
6) dTDP <=> dTTP. ATP + dTDP <=> ADP + dTTP (R02093, EC 2.7.4.6). Catalysed by nucleoside-diphosphate kinase: ndk.

Deoxyribonucleotide biosynthesis, ADP/GDP/CDP/UDP => dATP/dGTP/dCTP/dUTP (module M00053, partly present)
1) ADP => dADP. dADP + Thioredoxin disulfide + H2O <=> Thioredoxin + ADP (R02017, EC 1.17.4.1). Catalysed by ribonucleoside-diphosphate reductase alpha chain: ACK8CO_06310, ACK8CO_17365.
2) dADP => dATP. ATP + dADP <=> ADP + dATP (R01137, EC 2.7.4.6). Catalysed by nucleoside-diphosphate kinase: ndk.
3) New starting compound: GDP => dGDP. dGDP + Thioredoxin disulfide + H2O <=> GDP + Thioredoxin (R02019, EC 1.17.4.1). Catalysed by ribonucleoside-diphosphate reductase alpha chain: ACK8CO_06310, ACK8CO_17365.
4) dGDP => dGTP. ATP + dGDP <=> ADP + dGTP (R01857, EC 2.7.4.6). Catalysed by nucleoside-diphosphate kinase: ndk.
5) New starting compound: CDP => dCDP. dCDP + Thioredoxin disulfide + H2O <=> Thioredoxin + CDP (R02024, EC 1.17.4.1). Catalysed by ribonucleoside-diphosphate reductase alpha chain: ACK8CO_06310, ACK8CO_17365.
6) dCDP <=> dCTP. ATP + dCDP <=> ADP + dCTP (R02326, EC 2.7.4.6). Catalysed by nucleoside-diphosphate kinase: ndk.
7) New starting compound: UDP => dUDP. Reaction R02018 (ACK8CO_06310, ACK8CO_17365), as in step 1 of module M00938.
8) dUDP <=> dUTP. Reaction R02331 (ndk), as in step 2 of module M00938.

Further reactions
  Uracil => UMP. UMP + Diphosphate <=> Uracil + 5-Phospho-alpha-D-ribose 1-diphosphate (R00966, EC 2.4.2.9). Catalysed by uracil phosphoribosyltransferase: upp (ACK8CO_16075).
  UMP => Uridine. UMP + H2O <=> Uridine + Orthophosphate (R00963, EC 3.1.3.5). Catalysed by 5'/3'-nucleotidase: surE (ACK8CO_03485); 5'-nucleotidase / UDP-sugar diphosphatase: ACK8CO_17920.
  dUMP => dUDP. ATP + dUMP <=> ADP + dUDP (R02098, EC 2.7.4.9). Catalysed by dTMP kinase: tmk.
  dUMP => Deoxyuridine. dUMP + H2O <=> Deoxyuridine + Orthophosphate (R02102, EC 3.1.3.5, 3.1.3.89). Catalysed by 5'/3'-nucleotidase: surE; 5'-nucleotidase: ACK8CO_09530; 5'-nucleotidase / UDP-sugar diphosphatase: ACK8CO_17920.
  Deoxyuridine <=> Uracil. Deoxyuridine + Orthophosphate <=> Uracil + 2-Deoxy-D-ribose 1-phosphate (R02484, EC 2.4.2.4). Catalysed by thymidine phosphorylase: ACK8CO_16060.
  dTMP => Thymidine. dTMP + H2O <=> Thymidine + Orthophosphate (R01569, EC 3.1.3.5, 3.1.3.89). Catalysed by 5'/3'-nucleotidase: surE; 5'-nucleotidase: ACK8CO_09530; 5'-nucleotidase / UDP-sugar diphosphatase: ACK8CO_17920.
  Thymidine <=> Thymine + 2-Deoxy-D-ribose 1-phosphate. Thymidine + Orthophosphate <=> Thymine + 2-Deoxy-D-ribose 1-phosphate (R01570, EC 2.4.2.4). Catalysed by thymidine phosphorylase: ACK8CO_16060.
  dTTP => dTMP. dTTP + H2O <=> dTMP + Diphosphate (R11323, EC 3.6.1.9, 3.6.1.-). Catalysed by nucleoside triphosphate diphosphatase: mazG (ACK8CO_17170); nucleoside triphosphate pyrophosphatase: ACK8CO_09400, ACK8CO_09700.
  UTP => UMP. UTP + H2O <=> UMP + Diphosphate (R00662, EC 3.6.1.9, 3.6.1.-). Catalysed by nucleoside triphosphate diphosphatase: mazG; nucleoside triphosphate pyrophosphatase: ACK8CO_09400, ACK8CO_09700.
  CTP => CMP. CTP + H2O <=> CMP + Diphosphate (R00515, EC 3.6.1.9, 3.6.1.-). Catalysed by nucleoside triphosphate diphosphatase: mazG; nucleoside triphosphate pyrophosphatase: ACK8CO_09400, ACK8CO_09700.
  Cytosine => Uracil. Cytosine + H2O <=> Uracil + Ammonia (R00974, EC 3.5.4.1). Catalysed by cytosine/creatinine deaminase: ACK8CO_14240.
  CMP => Cytidine. CMP + H2O <=> Cytidine + Orthophosphate (R00511, EC 3.1.3.5). Catalysed by 5'/3'-nucleotidase: surE; 5'-nucleotidase / UDP-sugar diphosphatase: ACK8CO_17920.
  CMP <=> CDP. ATP + CMP <=> ADP + CDP (R00512, EC 2.7.4.25). Catalysed by CMP/dCMP kinase: cmk (ACK8CO_15235).
  dCMP => Deoxycytidine. dCMP + H2O <=> Deoxycytidine + Orthophosphate (R01664, EC 3.1.3.5, 3.1.3.89). Catalysed by 5'/3'-nucleotidase: surE; 5'-nucleotidase: ACK8CO_09530; 5'-nucleotidase / UDP-sugar diphosphatase: ACK8CO_17920.
  dCMP <=> dCDP. ATP + dCMP <=> ADP + dCDP (R01665, EC 2.7.4.25). Catalysed by CMP/dCMP kinase: cmk.
  2'-Deoxy-5-hydroxymethylcytidine-5'-diphosphate => 2'-Deoxy-5-hydroxymethylcytidine-5'-triphosphate. 2'-Deoxy-5-hydroxymethylcytidine-5'-diphosphate + ATP <=> 2'-Deoxy-5-hydroxymethylcytidine-5'-triphosphate + ADP (R00139, EC 2.7.4.6). Catalysed by nucleoside-diphosphate kinase: ndk.
  Deoxycytidine => Deoxyuridine. Deoxycytidine + H2O <=> Deoxyuridine + Ammonia (R02485, EC 3.5.4.5). Catalysed by cytidine deaminase: ACK8CO_16055.
  dCTP => dUTP. dCTP + H2O <=> dUTP + Ammonia (R02325, EC 3.5.4.13). Catalysed by dCTP deaminase: ACK8CO_03005.
  Cytidine => Uridine. Cytidine + H2O <=> Uridine + Ammonia (R01878, EC 3.5.4.5). Catalysed by cytidine deaminase: ACK8CO_16055.
  5-Methylcytosine => Thymine. 5-Methylcytosine + H2O <=> Thymine + Ammonia (R01411, EC 3.5.4.1). Catalysed by cytosine/creatinine deaminase: ACK8CO_14240.
  2',3'-Cyclic UMP => 3'-UMP. 2',3'-Cyclic UMP + H2O <=> 3'-UMP (R03538, EC 3.1.4.16). Catalysed by 2',3'-cyclic-nucleotide 2'-phosphodiesterase / 3'-nucleotidase: ACK8CO_07120; 2',3'-cyclic-nucleotide 2'-phosphodiesterase: ACK8CO_14390.
  3'-UMP => Uridine. 3'-UMP + H2O <=> Uridine + Orthophosphate (R01877, EC 3.1.3.6). Catalysed by 2',3'-cyclic-nucleotide 2'-phosphodiesterase / 3'-nucleotidase: ACK8CO_07120; 5'/3'-nucleotidase: surE.
  2',3'-Cyclic CMP => 3'-CMP. 2',3'-Cyclic CMP + H2O <=> 3'-CMP (R03929, EC 3.1.4.16). Catalysed by 2',3'-cyclic-nucleotide 2'-phosphodiesterase / 3'-nucleotidase: ACK8CO_07120; 2',3'-cyclic-nucleotide 2'-phosphodiesterase: ACK8CO_14390.
  3'-CMP => Cytidine. 3'-CMP + H2O <=> Cytidine + Orthophosphate (R02370, EC 3.1.3.6). Catalysed by 2',3'-cyclic-nucleotide 2'-phosphodiesterase / 3'-nucleotidase: ACK8CO_07120; 5'/3'-nucleotidase: surE.

Modules complete in this genome
  Pyrimidine degradation, uracil => beta-alanine, thymine => 3-aminoisobutanoate (M00046)
  Pyrimidine ribonucleotide biosynthesis, UMP => UDP/UTP,CDP/CTP (M00052)
